Path2Models BMID000000141393: Sulfur metabolism
Organism: Acidobacterium capsulatum (strain ATCC 51196 / DSM 11244 / JCM 7670)
9 reactions and 16 genes.
The model assigns no subsystems; reactions are grouped by the KEGG pathway of their KEGG reaction, so a group may be only a fragment of its pathway. Arrows are two-way because the pipeline did not curate directions.

reaction | equation | compartment | EC | gene rule | PMID
O3-acetyl-L-serine:hydrogen-sulfide 2-amino-2-carboxyethyltransferase | acetate + L-cysteine zwitterion ⇌ O-acetyl-L-serine zwitterion + hydrogen sulfide | intracellular | 2.5.1.47, 2.5.1.49, 2.5.1.65, 4.2.99.8 | ACP_1007 or ACP_2729 or ACP_2892 or MetaCyc_GKF4_2838_MONOMER or MetaCyc_GKF4_985_MONOMER or MetaCyc_GKF4_2678_MONOMER | -
acetyl-CoA:L-serine O-acetyltransferase | CoA + O-acetyl-L-serine zwitterion ⇌ acetyl-CoA(4-) + L-serine | intracellular | 2.3.1.30 | ACP_2728 or MetaCyc_GKF4_2677_MONOMER | -
adenosine 3',5'-bisphosphate,sulfite:oxidized-thioredoxin oxidoreductase (3'-phosphoadenosine-5'-phosphosulfate -forming) | H(+) + thioredoxin disulfide + adenosine 3',5'-bisphosphate + HSO(3)(-) ⇌ thioredoxin + 3'-phosphoadenosine-5'-phosphosulfate | intracellular | 1.8.4.8 | ACP_1803 | -
ATP:adenylylsulfate 3'-phosphotransferase | H(+) + 3'-phosphoadenosine-5'-phosphosulfate + ADP ⇌ adenosine 5'-phosphosulfate + ATP | intracellular | 2.7.1.25 | ACP_1166 or MetaCyc_GKF4_1142_MONOMER | -
ATP:sulfate adenylyltransferase | H(+) + ATP + sulfate ⇌ diphosphate(3-) + adenosine 5'-phosphosulfate | intracellular | 2.7.7.4 | ACP_1804 or ACP_1805 or MetaCyc_GKF4_1768_MONOMER or MetaCyc_GKF4_1769_MONOMER | -
3'-Phospho-5'-adenylyl sulfate 3'-phosphohydrolase | H2O + 3'-phosphoadenosine-5'-phosphosulfate ⇌ adenosine 5'-phosphosulfate + phosphate | intracellular | 3.1.3.7 | ACP_1166 | -
ADP:sulfate adenylyltransferase | H(+) + sulfate + ADP ⇌ adenosine 5'-phosphosulfate + phosphate | intracellular | 2.7.7.5 | ACP_1804 or ACP_1805 | -
Adenylylsulfate sulfohydrolase | H2O + adenosine 5'-phosphosulfate ⇌ 2 H(+) + AMP + sulfate | intracellular | 3.6.2.1 | ACP_1804 or ACP_1805 | -
alkanesulfonate, reduced-FMN:oxygen oxidoreductase | 2 H(+) + H2O + aldehyde + flavin mononucleotide + HSO(3)(-) ⇌ FMNH2 + dioxygen + an alkanesulfonate | intracellular | 1.14.14.5 | MetaCyc_GKF4_2017_MONOMER | -